Pathway: Ribosome - Moraxella sp. K23
KEGG pathway morx03010
Organism: Moraxella sp. K23 (Prokaryotes > Bacteria > other Gammaproteobacteria > Moraxella)
The steps and any description are KEGG's general ones. This genome's genes are matched to them by orthology.
Only part of this genome's gene assignments is listed here.
Class: Genetic Information Processing > Translation

Genes
MOXK23_r00010: 16S ribosomal RNA [K01977]
MOXK23_r00040: 16S ribosomal RNA [K01977]
rplA (MOXK23_14650): large subunit ribosomal protein L1 [K02863]
rplJ (MOXK23_14640): large subunit ribosomal protein L10 [K02864]
rplK (MOXK23_14660): large subunit ribosomal protein L11 [K02867]
rplM (MOXK23_13410): 50S ribosomal protein L13 [K02871]
rplN (MOXK23_03620): large subunit ribosomal protein L14 [K02874]
rplO (MOXK23_03710): large subunit ribosomal protein L15 [K02876]
rplP (MOXK23_03590): large subunit ribosomal protein L16 [K02878]
rplQ (MOXK23_03770): large subunit ribosomal protein L17 [K02879]
rplR (MOXK23_03680): large subunit ribosomal protein L18 [K02881]
rplT (MOXK23_17270): large subunit ribosomal protein L20 [K02887]
rplU (MOXK23_13950): large subunit ribosomal protein L21 [K02888]
rplV (MOXK23_03570): large subunit ribosomal protein L22 [K02890]
rplW (MOXK23_03540): large subunit ribosomal protein L23 [K02892]
rplX (MOXK23_03630): large subunit ribosomal protein L24 [K02895]
rpmA (MOXK23_13940): large subunit ribosomal protein L27 [K02899]
rpmB (MOXK23_15690): large subunit ribosomal protein L28 [K02902]
rpmC (MOXK23_03600): large subunit ribosomal protein L29 [K02904]
rplC (MOXK23_03520): large subunit ribosomal protein L3 [K02906]
rpmD (MOXK23_03700): large subunit ribosomal protein L30 [K02907]
rpmF (MOXK23_01780): large subunit ribosomal protein L32 [K02911]
rpmG (MOXK23_15680): large subunit ribosomal protein L33 [K02913]
rpmI (MOXK23_17280): large subunit ribosomal protein L35 [K02916]
rplE (MOXK23_03640): large subunit ribosomal protein L5 [K02931]
rplL (MOXK23_14630): large subunit ribosomal protein L7/L12 [K02935]
rplI (MOXK23_06430): large subunit ribosomal protein L9 [K02939]
rpsA (MOXK23_13300): small subunit ribosomal protein S1 [K02945]
rpsK (MOXK23_03740): small subunit ribosomal protein S11 [K02948]
rpsL (MOXK23_05010): small subunit ribosomal protein S12 [K02950]
rpsM (MOXK23_03730): small subunit ribosomal protein S13 [K02952]
rpsN (MOXK23_03650): small subunit ribosomal protein S14 [K02954]
rpsO (MOXK23_18540): small subunit ribosomal protein S15 [K02956]
rpsP (MOXK23_19280): small subunit ribosomal protein S16 [K02959]
rpsQ (MOXK23_03610): small subunit ribosomal protein S17 [K02961]
rpsR (MOXK23_06440): small subunit ribosomal protein S18 [K02963]
rpsS (MOXK23_03560): small subunit ribosomal protein S19 [K02965]
rpsB (MOXK23_17910): small subunit ribosomal protein S2 [K02967]
rpsT (MOXK23_07960): 30S ribosomal protein S20 [K02968]
rpsU (MOXK23_03310): small subunit ribosomal protein S21 [K02970]
rpsC (MOXK23_03580): small subunit ribosomal protein S3 [K02982]
rpsD (MOXK23_03750): small subunit ribosomal protein S4 [K02986]
rpsE (MOXK23_03690): small subunit ribosomal protein S5 [K02988]
rpsF (MOXK23_06450): small subunit ribosomal protein S6 [K02990]
rpsG (MOXK23_05000): small subunit ribosomal protein S7 [K02992]
rpsH (MOXK23_03660): small subunit ribosomal protein S8 [K02994]
rpsI (MOXK23_13420): small subunit ribosomal protein S9 [K02996]
